# Vitamin B6 metabolism - Pseudoxanthomonas suwonensis J1
KEGG pathway psuw00750
Organism: Pseudoxanthomonas suwonensis J1 (Prokaryotes > Bacteria > other Gammaproteobacteria > Pseudoxanthomonas)
Genes are placed on KEGG's reference pathway by orthology. The organism may not use every step.
Class: Metabolism > Metabolism of cofactors and vitamins

Pyridoxal phosphate biosynthesis, erythrose-4P => pyridoxal-P (module M00124, partly present):
1. D-Erythrose 4-phosphate <=> 4-Phospho-D-erythronate. Reaction R01825. No gene is listed for this step.
2. 4-Phospho-D-erythronate <=> 2-Oxo-3-hydroxy-4-phosphobutanoate. Reaction R04210. No gene is listed for this step.
3. 2-Oxo-3-hydroxy-4-phosphobutanoate <=> O-Phospho-4-hydroxy-L-threonine. O-Phospho-4-hydroxy-L-threonine + 2-Oxoglutarate <=> 2-Oxo-3-hydroxy-4-phosphobutanoate + L-Glutamate (R05085, EC 2.6.1.52). Catalysed by phosphoserine aminotransferase: WQ53_14820.
4. O-Phospho-4-hydroxy-L-threonine => 2-Amino-3-oxo-4-phosphonooxybutyrate. O-Phospho-4-hydroxy-L-threonine + NAD+ <=> 2-Amino-3-oxo-4-phosphonooxybutyrate + NADH + H+ (R05681, EC 1.1.1.262). Catalysed by 4-hydroxythreonine-4-phosphate dehydrogenase: WQ53_11835.
5. 2-Amino-3-oxo-4-phosphonooxybutyrate => 3-Amino-2-oxopropyl phosphate. 2-Amino-3-oxo-4-phosphonooxybutyrate <=> 3-Amino-2-oxopropyl phosphate + CO2 (R07406, EC 1.1.1.262). Catalysed by 4-hydroxythreonine-4-phosphate dehydrogenase: WQ53_11835.
6. 3-Amino-2-oxopropyl phosphate => Pyridoxine phosphate. 3-Amino-2-oxopropyl phosphate + 1-Deoxy-D-xylulose 5-phosphate <=> Pyridoxine phosphate + Orthophosphate + 2 H2O (R05838, EC 2.6.99.2). Catalysed by pyridoxine 5-phosphate synthase: WQ53_08025.
7. Pyridoxine phosphate => Pyridoxal phosphate. Pyridoxine phosphate + Oxygen <=> Hydrogen peroxide + Pyridoxal phosphate (R00278, EC 1.4.3.5). Catalysed by pyridoxamine 5'-phosphate oxidase: WQ53_12245.

Further reactions:
  O-Phospho-4-hydroxy-L-threonine => 4-Hydroxy-L-threonine. O-Phospho-4-hydroxy-L-threonine + H2O <=> 4-Hydroxy-L-threonine + Orthophosphate (R05086, EC 4.2.3.1). Catalysed by threonine synthase: WQ53_01320, WQ53_01155.
  Pyridoxal => Pyridoxal phosphate. ATP + Pyridoxal <=> ADP + Pyridoxal phosphate (R00174, EC 2.7.1.35). Catalysed by pyridoxine kinase: WQ53_15180.
  Pyridoxine <=> Pyridoxal. Pyridoxine + Oxygen <=> Pyridoxal + Hydrogen peroxide (R01711, EC 1.4.3.5). Catalysed by pyridoxamine 5'-phosphate oxidase: WQ53_12245.
  Pyridoxine => Pyridoxine phosphate. ATP + Pyridoxine <=> ADP + Pyridoxine phosphate (R01909, EC 2.7.1.35). Catalysed by pyridoxine kinase: WQ53_15180.
  Pyridoxamine phosphate => Pyridoxal phosphate. Pyridoxamine phosphate + H2O + Oxygen <=> Pyridoxal phosphate + Ammonia + Hydrogen peroxide (R00277, EC 1.4.3.5). Catalysed by pyridoxamine 5'-phosphate oxidase: WQ53_12245.
  Pyridoxamine <=> Pyridoxal. Pyridoxamine + H2O + Oxygen <=> Pyridoxal + Ammonia + Hydrogen peroxide (R01710, EC 1.4.3.5). Catalysed by pyridoxamine 5'-phosphate oxidase: WQ53_12245.
  Pyridoxamine => Pyridoxamine phosphate. ATP + Pyridoxamine <=> ADP + Pyridoxamine phosphate (R02493, EC 2.7.1.35). Catalysed by pyridoxine kinase: WQ53_15180.
